Reactions with no subsystem in Akkermansia muciniphila 2 (metagenomic species pangenome msp_0070) (part 3 of 3)
Subsystem of Gut microbiome atlas model msp_0070, a genome-scale metabolic model of Akkermansia muciniphila 2 (metagenomic species pangenome msp_0070). It holds 506 reactions.

- NADH + NH3 + 2-Oxo acid -> H2O + NAD + alpha-Amino acid in the cytosol. rxn05778 (EC 1.4.1.1, 1.4.1.2, 1.4.1.3, 1.4.1.4, 1.4.1.5, 1.4.1.7, 1.4.1.8, 1.4.1.9, 1.4.1.10, 1.4.1.12, 1.4.1.15, 1.4.1.19, 1.4.1.20), no gene assigned.
- NADPH + NH3 + 2-Oxo acid -> H2O + NADP + alpha-Amino acid in the cytosol. rxn05779 (EC 1.4.1.1, 1.4.1.2, 1.4.1.3, 1.4.1.4, 1.4.1.5, 1.4.1.7, 1.4.1.8, 1.4.1.9, 1.4.1.10, 1.4.1.12, 1.4.1.15, 1.4.1.19, 1.4.1.20), no gene assigned.
- H2O + Triglyceride -> Carboxylic acid + H+ + 1,2-Diacyl-sn-glycerol in the cytosol. triacylglycerol acylhydrolase (EC 3.1.1.3, 3.1.1.34, 3.1.1.79), no gene assigned.
- H2O + 1,2-Diacyl-sn-glycerol -> Carboxylic acid + H+ + 2-Glyceride in the cytosol. 1,2-Diacyl-sn-glycerol acylhydrolase (EC 3.1.1.3), no gene assigned.
- NADH + H+ + trans-2,3-Dehydroacyl-[acyl-carrier protein] -> NAD + Acyl-[acyl-carrier protein] in the cytosol. acyl-[acyl-carrier-protein]:NAD+ oxidoreductase (EC 1.3.1.9), no gene assigned.
- NADPH + H+ + trans-2,3-Dehydroacyl-[acyl-carrier protein] -> NADP + Acyl-[acyl-carrier protein] in the cytosol. Acyl-[acyl-carrier protein]:NADP+ oxidoreductase (A-specific) (EC 1.3.1.10, 1.3.1.39), no gene assigned.
- NADH + H+ + Q -> NAD + QH2 in the cytosol. NADH:ubiquinone oxidoreductase (EC 1.6.5.3), no gene assigned.
- Q + Reduced electron-transferring flavoprotein <-> QH2 + Electron-transferring flavoprotein in the cytosol. Electron-transferring-flavoprotein:ubiquinone oxidoreductase (EC 1.5.5.1), no gene assigned.
- 2 O2 + 2 3-Hydroxyanthranilate -> 2 H2O2 + 2 H+ + Cinnavalininate in the cytosol. Hydorogen-peroxide:hydrogen-peroxide oxidoreductase (EC 1.11.1.6), no gene assigned.
- UDP-N-acetylglucosamine + beta-D-Galactosyl-1,4-N-acetyl-D-glucosaminyl-R <-> UDP + N-Acetyl-beta-D-glucosaminyl-1,6-beta-D-galactosyl-1,4-N-acetyl-D- glucosaminyl-R in the cytosol. UDP-N-acetyl-D-glucosamine:beta-D-galactosyl-1,4-N-acetyl-D- (EC 2.4.1.150), no gene assigned.
- UDP-galactose + beta-D-Galactosyl-1,4-N-acetyl-D-glucosaminyl-R <-> UDP + alpha-D-Galactosyl-1,3-beta-D-galactosyl-1,4-N-acetyl-D- glucosaminyl-R in the cytosol. UDPgalactose:beta-D-galactosyl-1,4-N-acetyl-D-glucosaminide (EC 2.4.1.87), no gene assigned.
- S-Adenosyl-L-methionine + DNA adenine -> S-Adenosyl-homocysteine + H+ + DNA 6-methylaminopurine in the cytosol. rxn06285 (EC 2.1.1.72), no gene assigned.
- tRNA uridine -> tRNA pseudouridine in the cytosol. tRNA-uridine uracilmutase (EC 5.4.99.12), no gene assigned.
- H2O + alpha-L-Fucoside -> Alcohol + L-Fucose in the cytosol. alpha-L-fucoside fucohydrolase (EC 3.2.1.51), no gene assigned.
- H2O + ADP-D-ribosyl-[dinitrogen reductase] <-> ADP-D-ribose + [Dinitrogen reductase] in the cytosol. ADP-D-ribosyl-[dinitrogen reductase] ADPribosylhydrolase (EC 3.2.2.24), no gene assigned.
- H2O + GM3 -> Neu5Ac + LacCer in the cytosol. rxn06394 (EC 3.2.1.18), no gene assigned.
- Base Q + tRNA guanine -> H+ + Guanine + tRNA queuine in the cytosol. tRNA-guanine:queuine tRNA-ribosyltransferase (EC 2.4.2.29), no gene assigned.
- NAD + Protein dithiol -> NADH + H+ + Protein disulfide in the cytosol. NADH:protein-disulfide oxidoreductase (EC 1.8.1.8), no gene assigned.
- NADP + Protein dithiol <-> NADPH + H+ + Protein disulfide in the cytosol. NADPH:protein-disulfide oxidoreductase (EC 1.8.1.8), no gene assigned.
- 2 H2 + Ferricytochrome c3 -> 4 H+ + Ferrocytochrome c3 in the cytosol. Hydrogen:ferricytochrome-c3 oxidoreductase (EC 1.12.2.1), no gene assigned.
- UDP-glucose + (Glycerophosphate)n <-> UDP + alpha-D-Glucosylpoly(glycerol phosphate) in the cytosol. UDPglucose:poly(glycerol-phosphate) alpha-D-glucosyltransferase (EC 2.4.1.52), no gene assigned.
- H2O + S-(2-Hydroxyacyl)glutathione -> GSH + 2-Hydroxy carboxylate in the cytosol. S-(2-Hydroxyacyl)glutathione hydrolase (EC 3.1.2.6), no gene assigned.
- 2 GSH + 2 H+ + Arsenate <-> H2O + Oxidized glutathione + Arsenite in the cytosol. arsenate reductase (EC 1.20.4.1), no gene assigned.
- H2O + N-Substituted aminoacyl-tRNA -> H+ + tRNA + N-Substituted amino acid in the cytosol. Aminoacyl-tRNA aminoacylhydrolase (EC 3.1.1.29), no gene assigned.
- ATP + H2CO3 + Holo-[carboxylase] <-> ADP + Phosphate + H+ + Carboxybiotin-carboxyl-carrier protein in the cytosol. biotin-carboxyl-carrier-protein:carbon-dioxide ligase (ADP-forming) (EC 6.3.4.14), no gene assigned.
- H2O + DGDG -> Galactose + MGDG in the cytosol. Digalactosyl-diacylglycerol galactohydrolase (EC 3.2.1.22), no gene assigned.
- H2O + GD1a -> Neu5Ac + GM1 in the cytosol. rxn06760 (EC 3.2.1.18), no gene assigned.
- H2O + GM1 -> Galactose + GM2 in the cytosol. D-Galactosyl-N-acetyl-D-galactosaminyl-(N-acetylneuraminyl)-D- (EC 3.2.1.23), no gene assigned.
- H2O + GM2 -> Neu5Ac + GA2 in the cytosol. rxn06752 (EC 3.2.1.18), no gene assigned.
- H2O + Cyanoglycoside -> D-Glucose + Cyanohydrin in the cytosol. Cyanoglycoside glucohydrolase (EC 3.2.1.21), no gene assigned.
- cis-3-Chloro-2-propene-1-ol -> 2 H+ + cis-3-Chloroallyl aldehyde in the cytosol. rxn06889 (EC 1.1.1.1), no gene assigned.
- H2O + Amide -> NH3 + Carboxylic acid in the cytosol. rxn07056 (EC 3.5.1.1, 3.5.1.2, 3.5.1.3, 3.5.1.4, 3.5.1.5, 3.5.1.6, 3.5.1.12, 3.5.1.19, 3.5.1.20, 3.5.1.29, 3.5.1.30, 3.5.1.35, 3.5.1.38, 3.5.1.42, 3.5.1.43, 3.5.1.44), no gene assigned.
- NH3 + Amide -> H2O + H+ + Amidines in the cytosol. rxn07059 (EC 3.5.3.5, 3.5.3.6, 3.5.3.9, 3.5.3.12, 3.5.3.13), no gene assigned.
- D-Fructose + NDP-glucose <-> Sucrose + NDP in the cytosol. NDP-glucose:D-fructose 2-alpha-D-glucosyltransferase (EC 2.4.1.13), no gene assigned.
- UDPglucuronate + N-Acetyl-beta-D-galactosaminyl-(1->4)-beta-D- glucuronosylproteoglycan <-> UDP + beta-D-Glucuronosyl-(1->3)-N-acetyl-beta-D-galactosaminyl-(1->4)- beta-D-glucuronosylproteoglycan in the cytosol. alpha-D-glucuronate:N-acetyl-beta-D-galactosaminyl-(1->4)-beta-D- (EC 2.4.1.226), no gene assigned.
- NADH + H+ + Chinone -> NAD + Quinol in the cytosol. NADH:quinone oxidoreductase (EC 1.6.5.2), no gene assigned.
- 2 GTP <-> 2 PPi + cdiGMP in the cytosol. rxn07846 (EC 4.6.1.-), no gene assigned.
- ATP + H+ + ddca + 2-Acyl-sn-glycero-3-phosphoethanolamine dodecanoyl -> PPi + AMP + phosphatidylethanolamine didodecanoyl in the cytosol. 2-acyl-glycerophospho-ethanolamine acyltransferase (n-C12:0) (EC 2.3.1.40), no gene assigned.
- ATP + H+ + Myristic acid + 2-Acyl-sn-glycero-3-phosphoethanolamine tetradecanoyl -> PPi + AMP + phosphatidylethanolamine ditetradecanoyl in the cytosol. 2-acyl-glycerophospho-ethanolamine acyltransferase (n-C14:0) (EC 2.3.1.40), no gene assigned.
- ATP + H+ + Palmitate + 2-Acyl-sn-glycero-3-phosphoethanolamine (n-C16:0) -> PPi + AMP + phosphatidylethanolamine dihexadecanoyl in the cytosol. 2-acyl-glycerophospho-ethanolamine acyltransferase (n-C16:0) (EC 2.3.1.40), no gene assigned.
- ATP + H+ + ocdca + 2-Acyl-sn-glycero-3-phosphoethanolamine (n-C18:0) -> PPi + AMP + phosphatidylethanolamine dioctadecanoyl in the cytosol. 2-acyl-glycerophospho-ethanolamine acyltransferase (n-C18:0) (EC 2.3.1.40), no gene assigned.
- ATP + H+ + ddca + 2-Acyl-sn-glycero-3-phosphoglycerol dodecanoyl -> PPi + AMP + Phosphatidylglycerol didodecanoyl in the cytosol. 2-acyl-glycerophospho-glycerol acyltransferase (n-C12:0) (EC 2.3.1.40), no gene assigned.
- ATP + H+ + Myristic acid + 2-Acyl-sn-glycero-3-phosphoglycerol tetradecanoyl -> PPi + AMP + Phosphatidylglycerol ditetradecanoyl in the cytosol. 2-acyl-glycerophospho-glycerol acyltransferase (n-C14:0) (EC 2.3.1.40), no gene assigned.
- ATP + H+ + Palmitate + 2-Acyl-sn-glycero-3-phosphoglycerol hexadecanoyl -> PPi + AMP + Phosphatidylglycerol dihexadecanoyl in the cytosol. 2-acyl-glycerophospho-glycerol acyltransferase (n-C16:0) (EC 2.3.1.40), no gene assigned.
- ATP + H+ + ocdca + 2-Acyl-sn-glycero-3-phosphoglycerol octadecanoyl -> PPi + AMP + Phosphatidylglycerol dioctadecanoyl in the cytosol. 2-acyl-glycerophospho-glycerol acyltransferase (n-C18:0) (EC 2.3.1.40), no gene assigned.
- NADPH + H+ + 3-oxo-cis-dodec-5-enoyl-[acyl-carrier protein] -> NADP + (R)-3-hydroxy-cis-dodec-5-enoyl-[acyl-carrier protein] in the cytosol. 3-oxoacyl-[acyl-carrier-protein] reductase (n-C12:1) (EC 1.1.1.100), no gene assigned.
- NADPH + H+ + 3-oxo-cis-myristol-7-eoyl-[acyl-carrier protein] -> NADP + (R)-3-hydroxy-cis-myristol-7-eoyl-[acyl-carrier protein] in the cytosol. 3-oxoacyl-[acyl-carrier-protein] reductase (n-C14:1) (EC 1.1.1.100), no gene assigned.
- NADPH + H+ + 3-oxo-cis-palm-9-eoyl-[acyl-carrier protein] -> NADP + (R)-3-hydroxy-cis-palm-9-eoyl-[acyl-carrier protein] in the cytosol. 3-oxoacyl-[acyl-carrier-protein] reductase (n-C16:1) (EC 1.1.1.100), no gene assigned.
- NADPH + H+ + 3-Oxooctadecanoyl-[acyl-carrier protein] -> NADP + R-3-Hydroxyoctadecanoyl-acyl-carrierprotein- in the cytosol. 3-oxoacyl-[acyl-carrier-protein] reductase (n-C18:0) (EC 1.1.1.100), no gene assigned.
- NADPH + H+ + 3-oxo-cis-vacc-11-enoyl-[acyl-carrier protein] -> NADP + (R)-3-hydroxy-cis-vacc-11-enoyl-[acyl-carrier protein] in the cytosol. 3-oxoacyl-[acyl-carrier-protein] reductase (n-C18:1) (EC 1.1.1.100), no gene assigned.
- NADPH + H+ + Acetoacetyl-ACP -> NADP + (R)-3-Hydroxyacyl-[acyl-carrier protein] in the cytosol. 3-oxoacyl-[acyl-carrier-protein] reductase (n-C4:0) (EC 1.1.1.100), no gene assigned.
- H2O + NAD + AIR -> NADH + 2 Formate + 4 H+ + 4-Amino-5-phosphomethyl-2-methylpyrimidine in the cytosol. 4-amino-2-methyl-5-phosphomethylpyrimidine synthetase, no gene assigned.
- S-Adenosyl-L-methionine + S + Dethiobiotin -> L-Methionine + H+ + BIOT + 5'-Deoxyadenosine in the cytosol. Biotin synthase (EC 2.8.1.6), no gene assigned.
- ATP + 1,2-Diacyl-sn-glycerol didodecanoyl -> ADP + 1,2-didodecanoyl-sn-glycerol 3-phosphate in the cytosol. diacylglycerol kinase (n-C12:0) (EC 2.7.1.107), no gene assigned.
- ATP + 1,2-Diacyl-sn-glycerol ditetradecanoyl -> ADP + 1,2-ditetradecanoyl-sn-glycerol 3-phosphate in the cytosol. diacylglycerol kinase (n-C14:0) (EC 2.7.1.107), no gene assigned.
- ATP + 1,2-Diacyl-sn-glycerol ditetradec-7-enoyl -> ADP + 1,2-ditetradec-7-enoyl-sn-glycerol 3-phosphate in the cytosol. diacylglycerol kinase (n-C14:1) (EC 2.7.1.107), no gene assigned.
- ATP + 1,2-Diacyl-sn-glycerol dihexadecanoyl -> ADP + 1,2-dihexadecanoyl-sn-glycerol 3-phosphate in the cytosol. diacylglycerol kinase (n-C16:0) (EC 2.7.1.107), no gene assigned.
- ATP + 1,2-Diacyl-sn-glycerol dihexadec-9-enoyl -> ADP + 1,2-dihexadec-9-enoyl-sn-glycerol 3-phosphate in the cytosol. diacylglycerol kinase (n-C16:1) (EC 2.7.1.107), no gene assigned.
- ATP + 1,2-Diacyl-sn-glycerol dioctadecanoyl -> ADP + 1,2-dioctadecanoyl-sn-glycerol 3-phosphate in the cytosol. diacylglycerol kinase (n-C18:0) (EC 2.7.1.107), no gene assigned.
- ATP + 1,2-Diacyl-sn-glycerol dioctadec-11-enoyl -> ADP + 1,2-dioctadec-11-enoyl-sn-glycerol 3-phosphate in the cytosol. diacylglycerol kinase (n-C18:1) (EC 2.7.1.107), no gene assigned.
- NADH + H+ + trans-3-cis-5-dodecenoyl-[acyl-carrier protein] -> NAD + cis-dodec-5-enoyl-[acyl-carrier protein] in the cytosol. enoyl-[acyl-carrier-protein] reductase (NADH) (n-C12:1) (EC 1.3.1.9), no gene assigned.
- NADPH + H+ + trans-3-cis-5-dodecenoyl-[acyl-carrier protein] -> NADP + cis-dodec-5-enoyl-[acyl-carrier protein] in the cytosol. enoyl-[acyl-carrier-protein] reductase (NADPH) (n-C12:1) (EC 1.3.1.10), no gene assigned.
- NADH + H+ + trans-3-cis-7-myristoleoyl-[acyl-carrier protein] -> NAD + Tetradecenoyl-ACP in the cytosol. enoyl-[acyl-carrier-protein] reductase (NADH) (n-C14:1) (EC 1.3.1.9), no gene assigned.
- NADPH + H+ + trans-3-cis-7-myristoleoyl-[acyl-carrier protein] -> NADP + Tetradecenoyl-ACP in the cytosol. enoyl-[acyl-carrier-protein] reductase (NADPH) (n-C14:1) (EC 1.3.1.10), no gene assigned.
- NADH + H+ + trans-3-cis-9-palmitoleoyl-[acyl-carrier protein] -> NAD + Hexadecenoyl-ACP in the cytosol. enoyl-[acyl-carrier-protein] reductase (NADH) (n-C16:1) (EC 1.3.1.9), no gene assigned.
- NADPH + H+ + trans-3-cis-9-palmitoleoyl-[acyl-carrier protein] -> NADP + Hexadecenoyl-ACP in the cytosol. enoyl-[acyl-carrier-protein] reductase (NADPH) (n-C16:1) (EC 1.3.1.10), no gene assigned.
- NADH + H+ + trans-octadec-2-enoyl-[acyl-carrier protein] -> NAD + Octadecanoyl-ACP in the cytosol. enoyl-[acyl-carrier-protein] reductase (NADH) (n-C18:0) (EC 1.3.1.9), no gene assigned.
- NADPH + H+ + trans-octadec-2-enoyl-[acyl-carrier protein] -> NADP + Octadecanoyl-ACP in the cytosol. enoyl-[acyl-carrier-protein] reductase (NADPH) (n-C18:0) (EC 1.3.1.10), no gene assigned.
- NADH + H+ + trans-3-cis-11-vacceoyl-[acyl-carrier protein] -> NAD + Octadecenoyl-ACP in the cytosol. enoyl-[acyl-carrier-protein] reductase (NADH) (n-C18:1) (EC 1.3.1.9), no gene assigned.
- NADPH + H+ + trans-3-cis-11-vacceoyl-[acyl-carrier protein] -> NADP + Octadecenoyl-ACP in the cytosol. enoyl-[acyl-carrier-protein] reductase (NADPH) (n-C18:1) (EC 1.3.1.10), no gene assigned.
- H2O + Glycerophosphoserine -> L-Serine + Glycerol-3-phosphate in the cytosol. Glycerophosphodiester phosphodiesterase (Glycerophosphoserine) (EC 3.1.4.46), no gene assigned.
- L-Serine + CDP-diacylglycerol -> CMP + phosphatidylserine (Ecoli) in the cytosol. Phosphatidylserine syntase (Ecoli) (EC 2.7.8.8), no gene assigned.
- H+ + phosphatidylserine (Ecoli) -> CO2 + Phosphatidylethanolamine (Ecoli) in the cytosol. Phosphatidylserine decarboxylase (Ecoli) (EC 4.1.1.65), no gene assigned.
- H2O + Glycerophosphoglycerol -> Glycerol-3-phosphate + Glycerol in the cytosol. Glycerophosphodiester phosphodiesterase (Glycerophosphoglycerol) (EC 3.1.4.46), no gene assigned.
- ADP-L-glycero-D-manno-heptose + glucosyl-glucosyl-galactosyl-glucosyl-inner core oligosaccharide lipid A <-> ADP + core oligosaccharide lipid A in the cytosol. heptosyltransferase IV (LPS core synthesis) (EC 2.4.1.56), no gene assigned.
- ATP + L-Lysine + H+ + tRNA(Lys) -> PPi + AMP + L-Lysine-tRNA (Lys) in the cytosol. Lysyl-tRNA synthetase (EC 6.1.1.6), no gene assigned.
- H2O + two disacharide linked murein units, pentapeptide crosslinked tetrapeptide (A2pm->D-ala) (middle of chain) <-> Ala-Ala + two disacharide linked murein units, tripeptide crosslinked tetrapeptide (A2pm->D-ala) (middle of chain) in the cytosol. murein L,D-carboxypeptidase (murein5px4p) (periplasm) (EC 3.4.17.13), no gene assigned.
- H2O + two linked disacharide pentapeptide murein units (uncrosslinked, middle of chain) <-> Ala-Ala + two linked disacharide pentapeptide and tripeptide murein units (uncrosslinked, middle of chain) in the cytosol. murein L,D-carboxypeptidase (murein5p5p) (periplasm) (EC 3.4.17.13), no gene assigned.
- H2O + two disacharide linked murein units, pentapeptide corsslinked tripeptide (A2pm->A2pm) (middle of chain) <-> Ala-Ala + two disacharide linked murein units, tripeptide crosslinked tripeptide (A2pm->A2pm) (middle of chain) in the cytosol. murein L,D-carboxypeptidase (murein5px3p) (periplasm) (EC 3.4.17.13), no gene assigned.
- H2O + dIMP -> Phosphate + H+ + Deoxyinosine in the cytosol. 5'-nucleotidase (dIMP) (EC 3.1.3.5), no gene assigned.
- H2O + GTP -> H+ + Guanosine + Triphosphate in the cytosol. Nucleoside triphosphate tripolyhydrolase (EC 3.1.5.1), no gene assigned.
- ATP + Phosphate + H+ <-> ADP + PPi in the cytosol. polyphosphate kinase (EC 2.7.4.1), no gene assigned.
- 1.5 O2 + ProtoporphyrinogenIX -> 3 H2O + Protoporphyrin in the cytosol. protoporphyrinogen oxidase (aerobic) (EC 1.3.3.4), no gene assigned.
- Protoporphyrin + Iron(II) mycobactin T <-> Heme + 2 H+ + mycobactin T in the cytosol. Ferrochelatase, no gene assigned.
- Fe2+ + Protoporphyrin <-> Heme + 2 H+ in the cytosol. ferrochelatase, no gene assigned.
- Iron(II) mycobactin T <-> Fe2+ + mycobactin T in the cytosol. Mycobactin Fe transfer, no gene assigned.
- 3 Fumarate + ProtoporphyrinogenIX -> 3 Succinate + Protoporphyrin in the cytosol. protoporphyrinogen oxidase (anaerobic) (EC 1.3.3.4), no gene assigned.
- H2O + UDP-N-acetylglucosamine -> UMP + N-Acetyl-D-glucosamine1-phosphate in the cytosol. UDP-N-acetyl-D-glucosamine pyrophosphohydrolase (periplasm) (EC 3.6.1.45), no gene assigned.
- ATP + N-Acetyl-D-glucosamine <-> ADP + N-Acetyl-D-glucosamine1-phosphate in the cytosol. ATP:N-acetyl-D-glucosamine 1-phosphotransferase (EC 2.7.1.162), no gene assigned.
- H2O + UDP-galactose -> UMP + D-Galactose 1-phosphate in the cytosol. UDPgalactose pyrophosphohydrolase (EC 3.6.1.45), no gene assigned.
- H2O + UDPglucuronate -> UMP + D-Glucuronate 1-phosphate in the cytosol. UDP-D-glucuronate pyrophosphohydrolase (periplasm) (EC 3.6.1.45), no gene assigned.
- NADH + H+ + L-Sorbose -> NAD + D-Gulitol in the cytosol. L-sorbitol dehydrogenase (L-sorbose-producing) (EC 1.1.1.14), no gene assigned.
- Amylose <-> Glycogen in the cytosol. 1,4-alpha-glucan branching enzyme (EC 2.4.1.18), no gene assigned.
- Phosphate + H+ + Glycogen <-> Glucose-1-phosphate + glycogen(n-1) in the cytosol. cpd00155 phosphorylase (EC 2.4.1.1), no gene assigned.
- Phosphate + H+ + branching glycogen <-> Glucose-1-phosphate + glycogen(n-1)branch in the cytosol. glycogen phosphorylase (EC 2.4.1.1), no gene assigned.
- UDP-glucose + glycogen(n-1) <-> UDP + Glycogen in the cytosol. glycogen synthase (UDPGlc) (EC 2.4.1.11), no gene assigned.
- Glycogen <-> branching glycogen in the cytosol. 1,4-alpha-glucan branching enzyme (glycogen -> bglycogen) (EC 2.4.1.18), no gene assigned.
- NADH + L-Glutamyl 5-phosphate <-> NAD + Phosphate + L-Glutamate5-semialdehyde in the cytosol. glutamate-5-semialdehyde dehydrogenase (EC 1.2.1.41), no gene assigned.
- H2O + Octadecynoyl-ACP -> H+ + ACP + octadecynoate in the cytosol. fatty-acyl-ACP hydrolase (EC 3.1.2.14), no gene assigned.
- NADH + H+ + Ubiquinone-6 -> NAD + Ubiquinol-6 in the cytosol. NADH dehydrogenase, mitochondrial (EC 1.6.99.3), no gene assigned.
- S + Dethiobiotin -> 2 H+ + BIOT in the cytosol. biotin synthase (EC 2.8.1.6), no gene assigned.
- GDP + GTP <-> Phosphate + H+ + GppppG in the cytosol. ATP adenylyltransferase (EC 2.7.7.53), no gene assigned.
- Phosphate + H+ + P1-(5'-adenosyl),P4-(5'-guanosyl) tetraphosphate -> ADP + GTP in the cytosol. ATP adenylyltransferase (EC 2.7.7.53), no gene assigned.
- S-Adenosyl-L-methionine + Cytosine -> S-Adenosyl-homocysteine + H+ + 5-Methylcytosine in the cytosol. cytosine 5-methyltransferase (EC 2.1.1.37), no gene assigned.
- 2,3-Dihydroxy-3-methylvalerate -> H2O + (R)-2-Oxo-3-methylpentanoate in the cytosol. dihydroxy-acid dehydratase (2,3-dihydroxy-3-methylpentanoate) (EC 4.2.1.9), no gene assigned.
- Starch <-> Dextrin in the cytosol. alpha-amylase (EC 3.2.1.1), no gene assigned.
- 2 H2O + Arabinan <-> 3 L-Arabinose in the cytosol. alpha-N-arabinofuranosidase (EC 3.2.1.55), no gene assigned.
- H2O + 1,4-beta-D-Xylan <-> Xylose in the cytosol. xylan 1,4-beta-xylosidase (EC 3.2.1.37), no gene assigned.
- H2O + CMP + H+ -> NH3 + UMP in the cytosol. dCMP deaminase (CMP) (EC 3.5.4.12), no gene assigned.
- NAD + GTP -> NADP + GDP in the cytosol. NAD kinase (GTP) (EC 2.7.1.23), no gene assigned.
- NAD + dGTP -> NADP + dGDP in the cytosol. NAD kinase (dGTP) (EC 2.7.1.23), no gene assigned.
- NAD + TTP -> NADP + dTDP in the cytosol. NAD kinase (dTTP) (EC 2.7.1.23), no gene assigned.
- H2O + ATP + Cbl <-> Phosphate + PPi + Calomide in the cytosol. cob(I)alamin adenosyltransferase (EC 2.5.1.17), no gene assigned.
- H2O + Phosphatidylglycerophosphate -> Phosphate + H+ + Phospatidylglycerol (Ecoli) in the cytosol. Phosphatidylglycerol phosphate phosphatase (Ecoli) (EC 3.1.3.27), no gene assigned.
- 45 CDPglycerol + N-Acetyl-beta-D-mannosaminyl-1,4-N-acetyl-D- glucosaminyldiphosphoundecaprenol -> 45 CMP + Prenol-45n teichoic acid in the cytosol. CDP-glycerol:poly(glycerophosphate) glycerophosphotransferase (EC 2.7.8.12), no gene assigned.
- 45 UDP-glucose + Prenol-45n teichoic acid -> 45 UDP + Prenol-45n teichoic acid-glucose substituted in the cytosol. Poly(glycerol-phosphate) alpha-glucosyltransferase (EC 2.4.1.52), no gene assigned.
- CO2 + Diisoheptadecanoylphosphatidylethanolamine -> 2 H+ + Diisoheptadecanoylphosphatidylserine in the cytosol. isoheptadecanoyl-phosphatidylserine decarboxylase (EC 4.1.1.65), no gene assigned.
- CO2 + Dianteisoheptadecanoylphosphatidylethanolamine -> 2 H+ + Dianteisoheptadecanoylphosphatidylserine in the cytosol. anteisoheptadecanoyl-phosphatidylserine decarboxylase (EC 4.1.1.65), no gene assigned.
- CO2 + Diisotetradecanoylphosphatidylethanolamine -> 2 H+ + Diisotetradecanoylphosphatidylserine in the cytosol. isotetradecanoyl-phosphatidylserine decarboxylase (EC 4.1.1.65), no gene assigned.
- CO2 + Diisopentadecanoylphosphatidylethanolamine -> 2 H+ + Diisopentadecanoylphosphatidylserine in the cytosol. isopentadecanoyl-phosphatidylserine decarboxylase (EC 4.1.1.65), no gene assigned.
- CO2 + Dianteisopentadecanoylphosphatidylethanolamine -> 2 H+ + Dianteisopentadecanoylphosphatidylserine in the cytosol. anteisopentadecanoyl-phosphatidylserine decarboxylase (EC 4.1.1.65), no gene assigned.
- CO2 + Diisohexadecanoylphosphatidylethanolamine -> 2 H+ + Diisohexadecanoylphosphatidylserine in the cytosol. isohexadecanoyl-phosphatidylserine decarboxylase (EC 4.1.1.65), no gene assigned.
- ATP + 1,2-Diisoheptadecanoyl-sn-glycerol -> ADP + 1,2-diisoheptadecanoyl-sn-glycerol 3-phosphate in the cytosol. isoheptadecanoyl-Diacylglycerol kinase (EC 2.7.1.107), no gene assigned.
- ATP + 1,2-Dianteisoheptadecanoyl-sn-glycerol -> ADP + 1,2-dianteisoheptadecanoyl-sn-glycerol 3-phosphate in the cytosol. anteisoheptadecanoyl-Diacylglycerol kinase (EC 2.7.1.107), no gene assigned.
- ATP + 1,2-Diisotetradecanoyl-sn-glycerol -> ADP + 1,2-diisotetradecanoyl-sn-glycerol 3-phosphate in the cytosol. isotetradecanoyl-Diacylglycerol kinase (EC 2.7.1.107), no gene assigned.
- ATP + 1,2-Diisopentadecanoyl-sn-glycerol -> ADP + 1,2-diisopentadecanoyl-sn-glycerol 3-phosphate in the cytosol. isopentadecanoyl-Diacylglycerol kinase (EC 2.7.1.107), no gene assigned.
- ATP + 1,2-Dianteisopentadecanoyl-sn-glycerol -> ADP + 1,2-dianteisopentadecanoyl-sn-glycerol 3-phosphate in the cytosol. anteisopentadecanoyl-Diacylglycerol kinase (EC 2.7.1.107), no gene assigned.
- ATP + 1,2-Diisohexadecanoyl-sn-glycerol -> ADP + 1,2-diisohexadecanoyl-sn-glycerol 3-phosphate in the cytosol. isohexadecanoyl-Diacylglycerol kinase (EC 2.7.1.107), no gene assigned.
- 24 CDPglycerol + Diglucosyl-1,2 dipalmitoylglycerol -> 24 CMP + Palmitoyllipoteichoic acid (n=24), linked, unsubstituted in the cytosol. palmitoyl-lipoteichoic acid synthesis (n=24), linked, unsubstituted (EC 2.7.8.12), no gene assigned.
- 24 UDP-glucose + Palmitoyllipoteichoic acid (n=24), linked, unsubstituted -> 24 UDP + Palmitoyllipoteichoic acid (n=24), linked, glucose substituted in the cytosol. palmitoyl-lipoteichoic acid synthesis (n=24), linked, glucose substituted (EC 2.4.1.52), no gene assigned.
- 24 CDPglycerol + Diglucosyl-1,2 dimyristoylglycerol -> 24 CMP + Myristoyllipoteichoic acid (n=24), linked, unsubstituted in the cytosol. myristoyl-lipoteichoic acid synthesis (n=24), linked, unsubstituted (EC 2.7.8.12), no gene assigned.
- 24 UDP-glucose + Myristoyllipoteichoic acid (n=24), linked, unsubstituted -> 24 UDP + Myristoyllipoteichoic acid (n=24), linked, glucose substituted in the cytosol. myristoyl-lipoteichoic acid synthesis (n=24), linked, glucose substituted (EC 2.4.1.52), no gene assigned.
- 24 CDPglycerol + Diglucosyl-1,2 distearoylglycerol -> 24 CMP + Stearoyllipoteichoic acid (n=24), linked, unsubstituted in the cytosol. stearoyl-lipoteichoic acid synthesis (n=24), linked, unsubstituted (EC 2.7.8.12), no gene assigned.
- 24 UDP-glucose + Stearoyllipoteichoic acid (n=24), linked, unsubstituted -> 24 UDP + Stearoyllipoteichoic acid (n=24), linked, glucose substituted in the cytosol. stearoyl-lipoteichoic acid synthesis (n=24), linked, glucose substituted (EC 2.4.1.52), no gene assigned.
- 24 CDPglycerol + Diglucosyl-1,2 diisoheptadecanoylglycerol -> 24 CMP + Isoheptadecanoyllipoteichoic acid (n=24), linked, unsubstituted in the cytosol. isoheptadecanoyl-lipoteichoic acid synthesis (n=24), linked, unsubstituted (EC 2.7.8.12), no gene assigned.
- 24 UDP-glucose + Isoheptadecanoyllipoteichoic acid (n=24), linked, unsubstituted -> 24 UDP + Isoheptadecanoyllipoteichoic acid (n=24), linked, glucose substituted in the cytosol. isoheptadecanoyl-lipoteichoic acid synthesis (n=24), linked, glucose substituted (EC 2.4.1.52), no gene assigned.
- 24 CDPglycerol + Diglucosyl-1,2 dianteisoheptadecanoylglycerol -> 24 CMP + Anteisoheptadecanoyllipoteichoic acid (n=24), linked, unsubstituted in the cytosol. anteisoheptadecanoyl-lipoteichoic acid synthesis (n=24), linked, unsubstituted (EC 2.7.8.12), no gene assigned.
- 24 UDP-glucose + Anteisoheptadecanoyllipoteichoic acid (n=24), linked, unsubstituted -> 24 UDP + Anteisoheptadecanoyllipoteichoic acid (n=24), linked, glucose substituted in the cytosol. anteisoheptadecanoyl-lipoteichoic acid synthesis (n=24), linked, glucose substituted (EC 2.4.1.52), no gene assigned.
- 24 CDPglycerol + Diglucosyl-1,2 diisotetradecanoylglycerol -> 24 CMP + Isotetradecanoyllipoteichoic acid (n=24), linked, unsubstituted in the cytosol. isotetradecanoyl-lipoteichoic acid synthesis (n=24), linked, unsubstituted (EC 2.7.8.12), no gene assigned.
- 24 UDP-glucose + Isotetradecanoyllipoteichoic acid (n=24), linked, unsubstituted -> 24 UDP + Isotetradecanoyllipoteichoic acid (n=24), linked, glucose substituted in the cytosol. isotetradecanoyl-lipoteichoic acid synthesis (n=24), linked, glucose substituted (EC 2.4.1.52), no gene assigned.
- 24 CDPglycerol + Diglucosyl-1,2 diisopentadecanoylglycerol -> 24 CMP + Isopentadecanoyllipoteichoic acid (n=24), linked, unsubstituted in the cytosol. isopentadecanoyl-lipoteichoic acid synthesis (n=24), linked, unsubstituted (EC 2.7.8.12), no gene assigned.
- 24 UDP-glucose + Isopentadecanoyllipoteichoic acid (n=24), linked, unsubstituted -> 24 UDP + Isopentadecanoyllipoteichoic acid (n=24), linked, glucose substituted in the cytosol. isopentadecanoyl-lipoteichoic acid synthesis (n=24), linked, glucose substituted (EC 2.4.1.52), no gene assigned.
- 24 CDPglycerol + Diglucosyl-1,2 dianteisopentadecanoylglycerol -> 24 CMP + Anteisopentadecanoyllipoteichoic acid (n=24), linked, unsubstituted in the cytosol. anteisopentadecanoyl-lipoteichoic acid synthesis (n=24), linked, unsubstituted (EC 2.7.8.12), no gene assigned.
- 24 UDP-glucose + Anteisopentadecanoyllipoteichoic acid (n=24), linked, unsubstituted -> 24 UDP + Anteisopentadecanoyllipoteichoic acid (n=24), linked, glucose substituted in the cytosol. anteisopentadecanoyl-lipoteichoic acid synthesis (n=24), linked, glucose substituted (EC 2.4.1.52), no gene assigned.
- 24 CDPglycerol + Diglucosyl-1,2 diisohexadecanoylglycerol -> 24 CMP + Isohexadecanoyllipoteichoic acid (n=24), linked, unsubstituted in the cytosol. isohexadecanoyl-lipoteichoic acid synthesis (n=24), linked, unsubstituted (EC 2.7.8.12), no gene assigned.
- 24 UDP-glucose + Isohexadecanoyllipoteichoic acid (n=24), linked, unsubstituted -> 24 UDP + Isohexadecanoyllipoteichoic acid (n=24), linked, glucose substituted in the cytosol. isohexadecanoyl-lipoteichoic acid synthesis (n=24), linked, glucose substituted (EC 2.4.1.52), no gene assigned.
- S-Adenosyl-L-methionine + tRNA uridine -> S-Adenosyl-homocysteine + H+ + tRNA containing thymine in the cytosol. S-Adenosyl-L-methionine:tRNA (uracil-5-)-methyltransferase (EC 2.1.1.35), no gene assigned.
- S-Adenosyl-L-methionine + tRNA guanine -> S-Adenosyl-homocysteine + H+ + tRNA containing N1-methylguanine in the cytosol. S-Adenosyl-L-methionine:tRNA (guanine-N1-)-methyltransferase (EC 2.1.1.31), no gene assigned.
- S-Adenosyl-L-methionine + tRNA guanine -> S-Adenosyl-homocysteine + tRNA containing N7-methylguanine in the cytosol. S-Adenosyl-L-methionine:tRNA (guanine-N7-)-methyltransferase (EC 2.1.1.33), no gene assigned.
- S-Adenosyl-L-methionine + tRNA guanine -> S-Adenosyl-homocysteine + H+ + tRNA containing 2'-O-methylguanosine in the cytosol. S-Adenosyl-L-methionine:tRNA (guanosine-2'-O-)-methyltransferase (EC 2.1.1.34), no gene assigned.
- GDP-mannose + Glucomannan <-> GDP + Glucomannan longer by one mannose unit in the cytosol. GDPmannose:glucomannan 1,4-beta-D-mannosyltransferase (EC 2.4.1.32), no gene assigned.
- H2O + Penicillin G -> H+ + Benzylpenicilloic acid in the cytosol. rxn11599 (EC 3.5.2.6), no gene assigned.
- NAD + 4-(Phosphonooxy)-threonine <-> NADH + CO2 + 3-Amino-2-oxopropyl phosphate in the cytosol. 4-(phosphonooxy)threonine:NAD oxidoreductase (EC 1.1.1.262), no gene assigned.
- S-Adenosyl-L-methionine + tRNA UpsiC -> S-Adenosyl-homocysteine + H+ + tRNA TpsiC in the cytosol. S-Adenosyl-L-methionine:tRNA (uracil-5-)-methyltransferase (EC 2.1.1.35), no gene assigned.
- PPi + AICAR <-> PRPP + C04051 in the cytosol. adenine phosphoribosyltransferase (EC 2.4.2.7), no gene assigned.
- H2O + Gly-Cys -> Glycine + L-Cysteine in the cytosol. Gly-Cys aminopeptidase (EC 3.4.11.2), no gene assigned.
- H2O + Gly-Leu -> Glycine + L-Leucine in the cytosol. Gly-Leu aminopeptidase (EC 3.4.11.2), no gene assigned.
- H2O + Gly-Phe -> Glycine + L-Phenylalanine in the cytosol. Gly-Phe aminopeptidase (EC 3.4.11.2), no gene assigned.
- H2O + Gly-Tyr -> Glycine + L-Tyrosine in the cytosol. Gly-Try aminopeptidase (EC 3.4.11.2), no gene assigned.
- H2O + Crotonyl-CoA <-> 3-Hydroxybutyryl-CoA in the cytosol. 3-Hydroxybutyryl-CoA-hydratase, no gene assigned.
- NAD + 3-Hydroxybutyryl-CoA <-> NADH + H+ + Acetoacetyl-CoA in the cytosol. 3-Hydroxybutyryl-CoA-reductase, no gene assigned.
- NADP + H+ + ferrodoxin (reduced form 4:2) <-> NADPH + ferrodoxin (oxidized form 4:2) in the cytosol. ferredoxin-NADP reductase (EC 1.18.1.2), no gene assigned.
- NADH + H+ + methylmenaquinone 7 -> NAD + methymenaquinol 7 in the cytosol. NADH dehydrogenase (methylmenaquinone7 & no proton) (EC 1.6.99.3), no gene assigned.
- 4-Aminobutanal + 1,3-Propanediamine + FADH2 -> H2O + FAD + Spermidine in the cytosol. Spermidine dehydrogenase, no gene assigned.
- 2 Undecaprenyl-diphospho-N-acetylmuramoyl--N-acetylglucosamine-L-ala-D-glu-meso-2-6-diaminopimeloyl-D-ala-D-ala -> 2 H+ + 2 Bactoprenyl diphosphate + two linked disacharide pentapeptide murein units (uncrosslinked, middle of chain) in the cytosol. Peptidoglycan subunit synthesis, no gene assigned.
- ATP + N-Acetyl-D-hexosamine <-> ADP + N-Acetyl-alpha-D-hexosamine 1-phosphate in the cytosol. ATP:N-acetyl-D-hexosamine 1-phosphotransferase (EC 2.7.1.162), no gene assigned.
- ATP + tRNA uridine + C15812 <-> PPi + AMP + C15811 + tRNA containing s2U in the cytosol. [enzyme]-S-sulfanylcysteine:tRNA-uridine sulfurtransferase(ATP-hydrolysing) (EC 2.8.1.4), no gene assigned.
- ATP + Protein tyrosine -> ADP + Protein tyrosine phosphate in the cytosol. ATP:[protein]-L-tyrosine O-phosphotransferase (receptor-type) (EC 2.7.10.1, 2.7.10.2, 2.7.12.1, 2.7.12.2), no gene assigned.
- H2O + Protein tyrosine phosphate -> Phosphate + H+ + Protein tyrosine in the cytosol. Protein-tyrosine-phosphate phosphohydrolase (EC 3.1.3.48), no gene assigned.
- NADH + H+ + Aldose -> NAD + Alditol in the cytosol. Alditol:NAD+ 1-oxidoreductase (EC 1.1.1.21), no gene assigned.
- NADP + Alditol <-> NADPH + H+ + Aldose in the cytosol. Alditol:NADP+ 1-oxidoreductase (EC 1.1.1.21), no gene assigned.
- CoA + p-hydroxyphenylpyruvate + 2 ferredoxin (oxidized) 2[4Fe-4S] <-> CO2 + H+ + 4-Hydroxyphenylacetyl-CoA + 2 ferredoxin (reduced) 2[4Fe-4S] in the cytosol. indolepyruvate ferredoxin oxidoreductase (hydroxyphenylpyvurate), no gene assigned.
- ferredoxin (reduced) 2[4Fe-4S] <-> ferredoxin (oxidized) 2[4Fe-4S] in the cytosol. Ech Hydrogenase, no gene assigned.